Aminosugar metabolism in Acinetobacter junii SH205
Subsystem of AGORA 1.03 Acinetobacter junii SH205, a genome-scale metabolic model of Acinetobacter junii SH205. It holds 7 reactions and 8 genes.

1. Glutamine-Fructose-6-Phosphate Transaminase, EC 2.6.1.16
   D-Fructose 6-phosphate + L-glutamine -> D-Glucosamine 6-phosphate + L-glutamate(1-)  (cytosol)
   Genes: 575587.3.peg.1928

2. UDP-N-Acetylglucosamine Diphosphorylase, EC 2.7.7.23
   N-Acetyl-D-glucosamine 1-phosphate + proton + UTP -> Diphosphate + UDP-N-acetyl-alpha-D-glucosamine(2-)  (cytosol)
   Genes: 575587.3.peg.1927

3. UDP-N-acetylglucosamine 2-epimerase, EC 5.1.3.14
   UDP-N-acetyl-alpha-D-glucosamine(2-) <-> UDP-N-acetyl-D-mannosamine  (cytosol)
   Genes: 575587.3.peg.2857

4. UDP-N-acetyl-D-glucosamine 2-epimerase (Hydrolysis), EC 3.2.1.183, 5.1.3.14, 5.1.3.7
   Water + UDP-N-acetyl-alpha-D-glucosamine(2-) <-> N-acetyl-D-mannosamine + proton + UDP  (cytosol)
   Genes: 575587.3.peg.2857

5. UDP-N-Acetylglucosamine 4-Epimerase, EC 5.1.3.2, 5.1.3.7
   UDP-N-acetyl-alpha-D-glucosamine(2-) <-> UDP-N-acetyl-D-galactosamine(2-)  (cytosol)
   Genes: 575587.3.peg.1635 or 575587.3.peg.2887 or 575587.3.peg.961

6. UDP-N-acetylglucosamine acyltransferase, EC 2.3.1.129
   (R)-3-Hydroxytetradecanoyl-[acyl-carrier protein] + UDP-N-acetyl-alpha-D-glucosamine(2-) <-> acyl carrier protein + UDP-3-O-(3-hydroxytetradecanoyl)-N-acetylglucosamine  (cytosol)
   Genes: 575587.3.peg.939

7. UDP-N-acetylglucosamine 1-carboxyvinyltransferase (EC 2.5.1.7)
   Phosphoenolpyruvate + UDP-N-acetyl-alpha-D-glucosamine(2-) <-> hydrogenphosphate + UDP-N-acetyl-3-O-(1-carboxyvinyl)-D-glucosamine  (cytosol)
   Genes: 575587.3.peg.1771

Genes: 575587.3.peg.1928, 575587.3.peg.2857, 575587.3.peg.1635, 575587.3.peg.2887, 575587.3.peg.961, 575587.3.peg.939, 575587.3.peg.1771, 575587.3.peg.1927